One subsystem of Lactobacillus brevis strain TMW 1.2108 (Tjmoutinho/Lactobacillus), a genome-scale metabolic model of Levilactobacillus brevis: 18 reactions and 4 genes.
The model file names no subsystems; reactions are grouped by the subsystem or pathway that their identifiers have in BiGG, VMH, KEGG or MetaCyc, so a group may be only a fragment of its pathway.

- NADH + 2 H+ + (2E)-Dodecenoyl-[acp] => NAD + Dodecanoyl-ACP in the cytosol. Dodecanoyl-[acyl-carrier protein]:malonyl-CoA C-acyltransferase(decarboxylating, oxoacyl- and enoyl-reducing) (EC 1.3.1.9, 2.3.1.86), encoded by 1580__SBML_DOTwSBML_DOT__peg_._1213.
- Dodecanoyl-ACP + Malonyl-acyl-carrierprotein- => CO2 + 3-oxotetradecanoyl-acp + ACP in the cytosol. dodecanoyl-[acyl-carrier-protein]:malonyl-[acyl-carrier-protein] C-acyltransferase (decarboxylating) (EC 2.3.1.179, 2.3.1.180, 2.3.1.41), encoded by 1580__SBML_DOTwSBML_DOT__peg_._1203 and 1580__SBML_DOTwSBML_DOT__peg_._1207.
- CoA + H+ + hexadecanoyl-acp <=> Palmitoyl-CoA + ACP in the cytosol. [Acyl-carrier-protein] acetyltransferase, encoded by 1580__SBML_DOTwSBML_DOT__peg_._1205.
- H+ + Malonyl-CoA + ACP <=> CoA + Malonyl-acyl-carrierprotein- in the cytosol. Malonyl-CoA:[acyl-carrier-protein] S-malonyltransferase (EC 2.3.1.39, 2.3.1.85, 2.3.1.86), encoded by 1580__SBML_DOTwSBML_DOT__peg_._1205.
- Butyryl-ACP + Malonyl-acyl-carrierprotein- => CO2 + 3-Oxohexanoyl-[acp] + ACP in the cytosol. butyryl-[acyl-carrier protein]:malonyl-[acyl-carrier-protein] C-acyltransferase (decarboxylating) (EC 2.3.1.179, 2.3.1.180, 2.3.1.41), encoded by 1580__SBML_DOTwSBML_DOT__peg_._1203 and 1580__SBML_DOTwSBML_DOT__peg_._1207.
- Acetyl-CoA + ACP <=> CoA + Acetyl-ACP in the cytosol. acetyl-CoA:[acyl-carrier-protein] S-acetyltransferase (EC 2.3.1.179, 2.3.1.180, 2.3.1.38), encoded by 1580__SBML_DOTwSBML_DOT__peg_._1203 and 1580__SBML_DOTwSBML_DOT__peg_._1207.
- Malonyl-acyl-carrierprotein- + Acetyl-ACP => CO2 + Acetoacetyl-ACP + ACP in the cytosol. Acyl-[acyl-carrier-protein]:malonyl-[acyl-carrier-protein] C-acyltransferase (decarboxylating) (EC 2.3.1.179, 2.3.1.180, 2.3.1.41), encoded by 1580__SBML_DOTwSBML_DOT__peg_._1203 and 1580__SBML_DOTwSBML_DOT__peg_._1207.
- H+ + Hexanoyl-ACP + Malonyl-acyl-carrierprotein- => CO2 + 3-oxooctanoyl-acp + ACP in the cytosol. hexanoyl-[acyl-carrier protein]:malonyl-[acyl-carrier-protein] C-acyltransferase (decarboxylating) (EC 2.3.1.179, 2.3.1.180, 2.3.1.41), encoded by 1580__SBML_DOTwSBML_DOT__peg_._1203 and 1580__SBML_DOTwSBML_DOT__peg_._1207.
- Decanoyl-ACP + Malonyl-acyl-carrierprotein- => CO2 + 3-oxododecanoyl-acp + ACP in the cytosol. Decanoyl-[acyl-carrier protein]:malonyl-[acyl-carrier-protein] C-acyltransferase (decarboxylating) (EC 2.3.1.179, 2.3.1.180, 2.3.1.41), encoded by 1580__SBML_DOTwSBML_DOT__peg_._1203 and 1580__SBML_DOTwSBML_DOT__peg_._1207.
- Myristoyl-ACP + Malonyl-acyl-carrierprotein- => CO2 + 3-oxohexadecanoyl-acp + ACP in the cytosol. Tetradecanoyl-[acyl-carrier protein]:malonyl-[acyl-carrier-protein] C-acyltransferase (decarboxylating) (EC 2.3.1.179, 2.3.1.180, 2.3.1.41), encoded by 1580__SBML_DOTwSBML_DOT__peg_._1203 and 1580__SBML_DOTwSBML_DOT__peg_._1207.
- Octanoyl-ACP + Malonyl-acyl-carrierprotein- => CO2 + 3-oxodecanoyl-acp + ACP in the cytosol. Octanoyl-[acyl-carrier protein]:malonyl-[acyl-carrier-protein] C-acyltransferase (decarboxylating) (EC 2.3.1.179, 2.3.1.180, 2.3.1.41), encoded by 1580__SBML_DOTwSBML_DOT__peg_._1203 and 1580__SBML_DOTwSBML_DOT__peg_._1207.
- NADH + 2 H+ + (2E)-Decenoyl-[acp] => NAD + Decanoyl-ACP in the cytosol. Decanoyl-[acyl-carrier protein]:malonyl-CoA C-acyltransferase(decarboxylating, oxoacyl- and enoyl-reducing) (EC 1.3.1.9, 2.3.1.86), encoded by 1580__SBML_DOTwSBML_DOT__peg_._1213.
- NADH + 2 H+ + But-2-enoyl-[acyl-carrier protein] => NAD + Butyryl-ACP in the cytosol. Butyryl-[acyl-carrier protein]:malonyl-CoA C-acyltransferase(decarboxylating, oxoacyl- and enoyl-reducing) (EC 1.3.1.9, 2.3.1.86), encoded by 1580__SBML_DOTwSBML_DOT__peg_._1213.
- NADH + H+ + (2E)-Octadecenoyl-[acp] <=> NAD + Stearoyl-[acyl-carrier protein] in the cytosol. rxn07579 (EC 1.3.1.-, 1.3.1.9), encoded by 1580__SBML_DOTwSBML_DOT__peg_._1213.
- NADH + H+ + (2E)-Octenoyl-[acp] => NAD + Octanoyl-ACP in the cytosol. Octanoyl-[acyl-carrier protein]:malonyl-CoA C-acyltransferase(decarboxylating, oxoacyl- and enoyl-reducing) (EC 1.3.1.9, 2.3.1.86), encoded by 1580__SBML_DOTwSBML_DOT__peg_._1213.
- NADH + H+ + (2E)-Hexadecenoyl-[acp] => NAD + hexadecanoyl-acp in the cytosol. Hexadecanoyl-[acyl-carrier protein]:malonyl-CoA C-acyltransferase(decarboxylating, oxoacyl- and enoyl-reducing) (EC 1.3.1.9, 2.3.1.86), encoded by 1580__SBML_DOTwSBML_DOT__peg_._1213.
- NADH + 2 H+ + (2E)-Tetradecenoyl-[acp] => NAD + Myristoyl-ACP in the cytosol. Tetradecanoyl-[acyl-carrier protein]:malonyl-CoA C-acyltransferase(decarboxylating, oxoacyl- and enoyl-reducing) (EC 1.3.1.9, 2.3.1.86), encoded by 1580__SBML_DOTwSBML_DOT__peg_._1213.
- NADH + H+ + (2E)-Hexenoyl-[acp] => NAD + Hexanoyl-ACP in the cytosol. Hexanoyl-[acyl-carrier protein]:malonyl-CoA C-acyltransferase(decarboxylating, oxoacyl- and enoyl-reducing) (EC 1.3.1.9, 2.3.1.86), encoded by 1580__SBML_DOTwSBML_DOT__peg_._1213.

Subsystem: Fatty acid biosynthesis